P3_A11 (Mvgnu/glyclact): Butanoate metabolism
Organism: an organism or community that the file does not name
12 reactions and 7 genes.
The model file names no subsystems; reactions are grouped by the subsystem or pathway that their identifiers have in BiGG, VMH, KEGG or MetaCyc, so a group may be only a fragment of its pathway.

1. Alcohol dehydrogenase (butanol) NADP depnedent (ALCD4y), EC 1.1.1.-, 1.1.1.1, 1.1.1.188, 1.1.1.2, 1.1.1.21
   Butanol + NADP+ => Butanal + H+ + NADPH  (cytosol)
   KEGG R03545; MetaNetX MNXR95729

2. Butanol synthase (BTS), EC 1.1.1.-
   Butanal + H+ + NADH <=> 1-Butanol + NAD+  (cytosol)
   Genes: BMIGEFGA_00753 or BMIGEFGA_01849
   Rhea 33199, 33200; KEGG R03544; MetaNetX MNXR95728

3. Butanol synthase (NADPH) (BTS_nadph), EC 1.1.1.-, 1.1.1.1, 1.1.1.188, 1.1.1.2, 1.1.1.21
   Butanal + H+ + NADPH => 1-Butanol + NADP+  (cytosol)
   KEGG R03545; MetaNetX MNXR95729

4. 3-HYDROXYBUTYRATE-DEHYDROGENASE-RXN (BDH), EC 1.1.1.30
   (R)-3-Hydroxybutanoate + NAD+ <=> Acetoacetate + H+ + NADH  (cytosol)
   Genes: BMIGEFGA_03414
   Rhea 20521, 20522; KEGG R01361; MetaNetX MNXR96232

5. HCO3 equilibration reaction (HCO3E), EC 4.2.1.1
   CO2 + H2O <=> H+ + Bicarbonate  (cytosol)
   Genes: BMIGEFGA_01738 or BMIGEFGA_02279 (can also be spontaneous)
   Rhea 10748, 10749; KEGG R00132, R10092; MetaNetX MNXR100482

6. HMGL_2
   Hydroxymethylglutaryl CoA => Acetoacetate + Acetyl-CoA  (cytosol)

7. AAAN
   Acetaldehyde + Acetyl-CoA + H+ + NADH <=> S-acetoin + CoA + NAD+  (cytosol)

8. VACOAI_2
   4 H+ + Vinylacetyl-CoA <=> Crotonyl-CoA  (cytosol)

9. Acetoin dehydrogenase (ACTD), EC 1.1.1.303
   R Acetoin + NAD+ => Diacetyl + H+ + NADH  (cytosol)
   Genes: BMIGEFGA_02011
   Rhea 22900, 22901; KEGG R02855; MetaNetX MNXR95419

10. ACTD_1
   Diacetyl + NADH + H+ => R Acetoin + NAD+  (cytosol)
   Genes: BMIGEFGA_00458

11. Acetoin dehydrogenase (ACTDa)
   R Acetoin + NADP+ => Diacetyl + H+ + NADPH  (cytosol)
   Genes: BMIGEFGA_02011
   KEGG R02856; MetaNetX MNXR95421

12. SAOR
   Diacetyl + NADH + H+ => S-acetoin + NAD+  (cytosol)
   Genes: BMIGEFGA_00458

Genes: BMIGEFGA_02011, BMIGEFGA_00458, BMIGEFGA_03414, BMIGEFGA_00753, BMIGEFGA_01849, BMIGEFGA_01738, BMIGEFGA_02279